Lipopolysaccharide biosynthesis in Escherichia coli O127 H27 str C43 90
Subsystem of AGORA2 Escherichia coli O127 H27 str C43 90, a genome-scale metabolic model of Escherichia coli O127 H27 str C43 90, version 2.01. It holds 30 reactions and 23 genes.

1. 3-deoxy-D-manno-octulosonic-acid 8-phosphate synthease, reversible, EC 2.5.1.55
   D-Arabinose 5-phosphate + H2O + Phosphoenolpyruvate <-> 3-Deoxy-D-manno-octulosonate 8-phosphate + phosphate  (cytosol)
   Genes: C4390_RS17185

2. 3-deoxy-manno-octulosonate-8-phosphatase, EC 3.1.3.45
   H2O + 3-Deoxy-D-manno-octulosonate 8-phosphate -> 3-Deoxy-D-manno-2-octulosonate + phosphate  (cytosol)
   Genes: C4390_RS07990

3. 3-deoxy-manno-octulosonate cytidylyltransferase, EC 2.7.7.38
   CTP + 3-Deoxy-D-manno-2-octulosonate -> CMP-3-deoxy-D-manno-octulosonate + Diphosphate  (cytosol)
   Genes: C4390_RS18985

4. 3-deoxy-D-manno-octulosonic acid transferase, EC 2.4.99.13
   CMP-3-deoxy-D-manno-octulosonate + KDO-lipid IV(A) <-> CMP + H+ + KDO(2)-lipid IV(A)  (cytosol)

5. Endotoxin Synthesis (lauroyl transferase), EC 2.3.1.-
   Dodecanoyl-ACP (n-C12:0ACP) + KDO(2)-lipid IV(A) -> acyl carrier protein + KDO(2)-lipid IV(A) with laurate  (cytosol)
   Genes: C4390_RS17945 or C4390_RS14985 or C4390_RS12240

6. Endotoxin Synthesis (myristoyl transferase), EC 2.3.1.-
   KDO(2)-lipid IV(A) with laurate + Myristoyl-ACP (n-C14:0ACP) -> acyl carrier protein + KDO(2)-lipid (A)  (cytosol)

7. heptosyltransferase I (LPS core synthesis), EC 2.4.1.-
   ADP-L-glycero-D-manno-heptose + KDO(2)-lipid (A) -> ADP + H+ + heptosyl-kdo2-lipidA  (cytosol)
   Genes: C4390_RS06085

8. heptosyltransferase II (LPS core synthesis), EC 2.4.1.-
   ADP-L-glycero-D-manno-heptose + heptosyl-kdo2-lipidA -> ADP + H+ + heptosyl-heptosyl-kdo2-lipidA  (cytosol)
   Genes: C4390_RS06090

9. LPS heptose kinase I (LPS core synthesis), EC 2.7.1.166
   ATP + heptosyl-heptosyl-kdo2-lipidA -> ADP + H+ + phospho-heptosyl-heptosyl-kdo2-lipidA  (cytosol)
   Genes: C4390_RS06040

10. heptosyltransferase III (LPS core synthesis), EC 2.4.1.-
   ADP-L-glycero-D-manno-heptose + phospho-heptosyl-heptosyl-kdo2-lipidA -> ADP + H+ + heptosyl-phospho-heptosyl-heptosyl-kdo2-lipidA  (cytosol)
   Genes: C4390_RS06030

11. LPS heptose kinase II (LPS core synthesis), EC 2.7.1.167
   ATP + heptosyl-phospho-heptosyl-heptosyl-kdo2-lipidA -> ADP + H+ + phospho-heptosyl-phospho-heptosyl-heptosyl-kdo2-lipidA  (cytosol)
   Genes: C4390_RS06065

12. 3-deoxy-D-manno-octulosonic acid transferase III (LPS core biosynthesis), EC 2.4.99.12
   CMP-3-deoxy-D-manno-octulosonate + phospho-heptosyl-phospho-heptosyl-heptosyl-kdo2-lipidA -> CMP + H+ + kdo-phospho-heptosyl-phospho-heptosyl-heptosyl-kdo2-lipidA  (cytosol)
   Genes: C4390_RS06070

13. rhamnosyltransferase I (LPS core biosynthesis), EC 2.4.1.-
   dTDP-L-rhamnose + kdo-phospho-heptosyl-phospho-heptosyl-heptosyl-kdo2-lipidA -> dTDP + H+ + inner core oligosaccharide lipid A (E coli)  (cytosol)

14. glucosyltransferase I (LPS core synthesis), EC 2.4.1.-
   inner core oligosaccharide lipid A (E coli) + UDPglucose -> glucosyl-inner core oligosaccharide lipid A + H+ + UDP  (cytosol)
   Genes: C4390_RS06035

15. galactosyltransferase I (LPS core synthesis), EC 2.4.1.-
   glucosyl-inner core oligosaccharide lipid A + UDPglucose -> galactosyl-glucosyl-inner core oligosaccharide lipid A + H+ + UDP  (cytosol)
   Genes: C4390_RS06050

16. glucosyltransferase II (LPS core synthesis), EC 2.4.1.-
   galactosyl-glucosyl-inner core oligosaccharide lipid A + UDPglucose -> glucosyl-galactosyl-glucosyl-inner core oligosaccharide lipid A + H+ + UDP  (cytosol)
   Genes: C4390_RS06045

17. glucosyltransferase III (LPS core synthesis), EC 2.4.1.-
   glucosyl-galactosyl-glucosyl-inner core oligosaccharide lipid A + UDPglucose -> glucosyl-glucosyl-galactosyl-glucosyl-inner core oligosaccharide lipid A + H+ + UDP  (cytosol)

18. heptosyltransferase IV (LPS core synthesis), EC 2.4.1.56
   ADP-L-glycero-D-manno-heptose + glucosyl-glucosyl-galactosyl-glucosyl-inner core oligosaccharide lipid A -> ADP + core oligosaccharide lipid A + H+  (cytosol)
   Genes: C4390_RS06075

19. 3-deoxy-D-manno-octulosonic acid transferase, EC 2.4.99.12
   CMP-3-deoxy-D-manno-octulosonate + 2,3,23-Tetrakis(beta-hydroxymyristoyl)-D-glucosaminyl-1,6-beta-D-glucosamine 1,4-bisphosphate -> CMP + H+ + KDO-lipid IV(A)  (cytosol)

20. sedoheptulose 7-phosphate isomerase (reversible), EC 5.3.1.-
   Sedoheptulose 7-phosphate <-> D-Glycero-D-manno-heptose 7-phosphate  (cytosol)

21. D-glycero-D-manno-heptose 7-phosphate kinase, EC 2.7.1.167, 2.7.7.70
   ATP + D-Glycero-D-manno-heptose 7-phosphate -> ADP + D-Glycero-D-manno-heptose 1,7-bisphosphate + H+  (cytosol)

22. D-glycero-D-manno-heptose 1,7-bisphosphate phosphatase, EC 3.1.3.82, 3.1.3.83
   D-Glycero-D-manno-heptose 1,7-bisphosphate + H2O -> D-Glycero-D-manno-heptose 1-phosphate + phosphate  (cytosol)
   Genes: C4390_RS22325

23. D-glycero-D-manno-hepose 1-phosphate adenyltransferase, EC 2.7.1.167, 2.7.7.70
   ATP + D-Glycero-D-manno-heptose 1-phosphate + H+ -> ADP-D-glycero-D-manno-heptose + Diphosphate  (cytosol)

24. ADP-D-glycero-D-manno-heptose epimerase, EC 5.1.3.20
   ADP-D-glycero-D-manno-heptose -> ADP-L-glycero-D-manno-heptose  (cytosol)
   Genes: C4390_RS06095

25. dTDP-4-dehydrorhamnose reductase, reversible, EC 1.1.1.133
   dTDP-4-dehydro-6-deoxy-L-mannose(2-) + H+ + NADPH <-> dTDP-L-rhamnose + NADP+  (cytosol)

26. UDP-3-O-acetylglucosamine deacetylase, EC 3.5.1.108
   H2O + UDP-3-O-(3-hydroxytetradecanoyl)-N-acetylglucosamine -> Acetate + UDP-3-O-(3-hydroxytetradecanoyl)-D-glucosamine  (cytosol)
   Genes: C4390_RS22915

27. UDP-3-O-(3-hydroxymyristoyl)glucosamine acyltransferase, EC 2.3.1.191
   (R)-3-Hydroxytetradecanoyl-[acyl-carrier protein] + UDP-3-O-(3-hydroxytetradecanoyl)-D-glucosamine -> acyl carrier protein + H+ + UDP-2,3-bis(3-hydroxytetradecanoyl)glucosamine  (cytosol)
   Genes: C4390_RS22435

28. Lipid A disaccaride synthase, EC 2.4.1.182
   2,3-Bis(3-hydroxytetradecanoyl)-beta-D-glucosaminyl 1-phosphate + UDP-2,3-bis(3-hydroxytetradecanoyl)glucosamine -> H+ + Lipid A Disaccharide + UDP  (cytosol)
   Genes: C4390_RS22420

29. Tetraacyldisaccharide 4kinase, EC 2.7.1.130
   ATP + Lipid A Disaccharide -> ADP + H+ + 2,3,23-Tetrakis(beta-hydroxymyristoyl)-D-glucosaminyl-1,6-beta-D-glucosamine 1,4-bisphosphate  (cytosol)
   Genes: C4390_RS19000

30. UDP-sugar hydrolase, EC 3.6.1.45
   H2O + UDP-2,3-bis(3-hydroxytetradecanoyl)glucosamine -> 2 H+ + 2,3-Bis(3-hydroxytetradecanoyl)-beta-D-glucosaminyl 1-phosphate + UMP  (cytosol)
   Genes: C4390_RS20655

Genes: C4390_RS06095, C4390_RS17945, C4390_RS14985, C4390_RS12240, C4390_RS06050, C4390_RS06035, C4390_RS06045, C4390_RS22325, C4390_RS06040, C4390_RS06065, C4390_RS06085, C4390_RS06090, C4390_RS06030, C4390_RS06075, C4390_RS18985, C4390_RS07990, C4390_RS17185, C4390_RS22420, C4390_RS06070, C4390_RS19000, C4390_RS22435, C4390_RS22915, C4390_RS20655